Path2Models BMID000000142835: Glucosinolate biosynthesis
Organism: Helicobacter pylori (strain 52)
3 reactions and 1 gene.
The model assigns no subsystems; reactions are grouped by the KEGG pathway of their KEGG reaction, so a group may be only a fragment of its pathway. Arrows are two-way because the pipeline did not curate directions.

- 3-methyl-2-oxobutanoate + L-glutamate ⇌ L-valine zwitterion + 2-oxoglutarate in the intracellular. L-Valine:2-oxoglutarate aminotransferase (EC 2.6.1.42, 2.6.1.6), encoded by HPKB_1370.
- 2-oxoglutarate + L-isoleucine zwitterion ⇌ (S)-3-methyl-2-oxovalerate + L-glutamate in the intracellular. L-Isoleucine:2-oxoglutarate aminotransferase (EC 2.6.1.42, 2.6.1.67), encoded by HPKB_1370.
- 4-methyl-2-oxopentanoate + L-glutamate ⇌ L-leucine zwitterion + 2-oxoglutarate in the intracellular. L-Leucine:2-oxoglutarate aminotransferase (EC 2.6.1.42, 2.6.1.6, 2.6.1.67), encoded by HPKB_1370.